Lipid Metabolism: Glycerolipid Metabolism in an organism or community that the file does not name
Subsystem of Model Exported from COBRA Toolbox (Diogo-Antunes/MastersProject), a genome-scale metabolic model of an organism or community that the file does not name. It holds 4 reactions and 10 genes.

1. Alcohol dehydrogenase (glycerol), EC 1.1.1.21, 1.1.1.72
   D-Glyceraldehyde + H+ + Nicotinamide-adenine-dinucleotide-reduced ⇌ Glycerol + Nicotinamide-adenine-dinucleotide  (cytosol)
   Genes: L_RS08085 or L_RS08130
   Evidence: PMID 23974365, 26970054, 29147021, 25527553, 29020004

2. Dihydroxyacetone phosphotransferase, EC 2.7.1.121
   Dihydroxyacetone + Phosphoenolpyruvate → Dihydroxyacetone-phosphate + Pyruvate  (cytosol)
   Genes: L_RS01315 and L_RS01320 and L_RS01325 and L_RS00665 and L_RS00660
   Evidence: PMID 23974365, 32194617, 30625152

3. Glycerol-3-phosphatase, EC 3.1.3.2, 3.1.3.21
   Glycerol-3-phosphate + H2O-H2O → Glycerol + Phosphate  (cytosol)
   Genes: L_RS00420 or L_RS05995
   Evidence: PMID 29020004

4. Glycerate 3-kinase, EC 2.7.1.31
   ATP + (R)-Glycerate → 3-Phospho-D-glycerate + ADP + H+  (cytosol)
   Genes: L_RS04515
   Evidence: PMID 26970054, 25527553, 30625152

Genes: L_RS08085, L_RS08130, L_RS01315, L_RS01320, L_RS01325, L_RS00665, L_RS00660, L_RS00420, L_RS05995, L_RS04515